One subsystem of KBase model GCF_001953195.1, a genome-scale metabolic model of Acinetobacter soli: 4 reactions and 5 genes.
The model file names no subsystems; reactions are grouped by the subsystem or pathway that their identifiers have in BiGG, VMH, KEGG or MetaCyc, so a group may be only a fragment of its pathway.

- S-Adenosyl-L-methionine + S + Dethiobiotin -> L-Methionine + H+ + BIOT + 5'-Deoxyadenosine in the cytosol. Biotin synthase (EC 2.8.1.6), encoded by BEN76_RS06100.
- NADH + H+ + 2-C-methyl-D-erythritol2-4-cyclodiphosphate -> H2O + NAD + 1-Hydroxy-2-methyl-2-butenyl 4-diphosphate in the cytosol. 2C-methyl-D-erythritol 2,4 cyclodiphosphate dehydratase, encoded by BEN76_RS15730.
- ATP + L-Tyrosine + L-Cysteine + 1-deoxy-D-xylulose5-phosphate -> H2O + CO2 + PPi + AMP + L-Alanine + 2 H+ + 4-Methyl-5--2-phosphoethyl-thiazole + 4-Hydroxy-benzylalcohol in the cytosol. thiazole phosphate synthesis, encoded by BEN76_RS14335 and BEN76_RS07395 and BEN76_RS07400.
- S-Adenosyl-L-methionine + 2-Demethylmenaquinone 8 -> S-Adenosyl-homocysteine + H+ + Menaquinone 8 in the cytosol. S-adenosylmethione:2-demethylmenaquinone methyltransferase, no gene assigned.

Genes: BEN76_RS06100, BEN76_RS15730, BEN76_RS14335, BEN76_RS07395, BEN76_RS07400

Subsystem: Cofactor and Prosthetic Group Biosynthesis